Cell Envelope Biosynthesis in Escherichia coli (genome 562.15193)
Subsystem of BiGGr 562_15193, a genome-scale metabolic model of Escherichia coli (genome 562.15193). It holds 138 reactions and 57 genes.

1. phosphoglucosamine mutase (PGAMT), EC 5.4.2.10
   alpha-D-glucosamine 1-phosphate(1-) <=> alpha-D-glucosamine 6-phosphate(1-)  (cytosol)
   Genes: EGCKKBID_02183

2. glutamate racemase (GLUR), EC 5.1.1.3
   D-glutamate(1-) <=> L-glutamate(1-)  (cytosol)
   Genes: EGCKKBID_03003

3. DTDP-4-amino-4,6-dideoxy-D-glucose transaminase (__Ecoli_panGEMs__TDPAGTA)
   dTDP-4-dehydro-6-deoxy-alpha-D-glucose(2-) + L-glutamate(1-) => DTDP-4-amino-4,6-dideoxy-D-galactose + 2-oxoglutarate(2-)  (cytosol)
   Genes: EGCKKBID_02802

4. DTDP-4-amino-4,6-dideoxy-D-glucose acetyltransferase (__Ecoli_panGEMs__TDPADGAT)
   DTDP-4-amino-4,6-dideoxy-D-galactose + acetyl-CoA(4-) => DTDP-4-acetamido-4,6-dideoxy-D-galactose + coenzyme A(4-) + hydron  (cytosol)
   Genes: EGCKKBID_02801

5. DTDP-N-4-acetamido-4,6-dideoxy-D-galactose transferase (__Ecoli_panGEMs__AADDGT)
   DTDP-4-acetamido-4,6-dideoxy-D-galactose + beta-D-ManNAcA-(1->4)-alpha-D-GlcNAc-1-diphospho-ditrans,polycis-undecaprenol(3-) => dTDP(3-) + hydron + alpha-D-FucNAc4-(1->4)-beta-D-ManNAcA-(1->4)-D-GlcNAc-undecaprenyl diphosphate(3-)  (cytosol)
   Genes: EGCKKBID_02804

6. UDP-N-acetylglucosamine diphosphorylase (UAGDP), EC 2.7.7.23
   N-acetyl-alpha-D-glucosamine 1-phosphate(2-) + hydron + UTP(4-) => diphosphate(3-) + UDP-N-acetyl-alpha-D-glucosamine(2-)  (cytosol)
   Genes: EGCKKBID_02747

7. UDP-N-acetylglucosamine 1-carboxyvinyltransferase (UAGCVT_1)
   phosphonatoenolpyruvate + UDP-N-acetyl-alpha-D-glucosamine(2-) => phosphate + UDP-N-acetyl-3-O-(1-carboxylatovinyl)-alpha-D-glucosamine(3-)  (cytosol)
   Genes: EGCKKBID_02196

8. UDP-N-acetylenolpyruvoylglucosamine reductase (UAPGR), EC 1.3.1.98
   hydron + NADPH(4-) + UDP-N-acetyl-3-O-(1-carboxylatovinyl)-alpha-D-glucosamine(3-) => NADP(3-) + UDP-N-acetyl-alpha-D-muramate(3-)  (cytosol)
   Genes: EGCKKBID_03009

9. 3-oxoacyl-[acyl-carrier-protein] reductase (n-C12:0) (__Ecoli_panGEMs__3OAR120)
   3-Oxododecanoyl-[acyl-carrier protein] + hydron + NADPH(4-) <=> (R)-3-Hydroxydodecanoyl-[acyl-carrier protein] + NADP(3-)  (cytosol)
   Genes: EGCKKBID_04677

10. 3-hydroxyacyl-[acyl-carrier-protein] dehydratase (n-C12:0) (__Ecoli_panGEMs__3HAD120)
   (R)-3-Hydroxydodecanoyl-[acyl-carrier protein] => Trans-Dodec-2-enoyl-[acyl-carrier protein] + H2O  (cytosol)
   Genes: EGCKKBID_03729 or EGCKKBID_04554

11. Enoyl-[acyl-carrier-protein] reductase (NADPH) (n-C12:0) (__Ecoli_panGEMs__EAR120y)
   Trans-Dodec-2-enoyl-[acyl-carrier protein] + hydron + NADPH(4-) => Dodecanoyl-ACP (n-C12:0ACP) + NADP(3-)  (cytosol)
   Genes: EGCKKBID_00319

12. 3-oxoacyl-[acyl-carrier-protein] synthase (n-C14:0) (__Ecoli_panGEMs__3OAS140)
   Dodecanoyl-ACP (n-C12:0ACP) + Malonyl-[acyl-carrier protein] + hydron => 3-Oxotetradecanoyl-[acyl-carrier protein] + Acyl carrier protein + CO2  (cytosol)
   Genes: EGCKKBID_01318 or EGCKKBID_04679

13. 3-oxoacyl-[acyl-carrier-protein] reductase (n-C14:0) (__Ecoli_panGEMs__3OAR140)
   3-Oxotetradecanoyl-[acyl-carrier protein] + hydron + NADPH(4-) <=> (R)-3-Hydroxytetradecanoyl-[acyl-carrier protein] + NADP(3-)  (cytosol)
   Genes: EGCKKBID_04677

14. 3-hydroxyacyl-[acyl-carrier-protein] dehydratase (n-C14:0) (__Ecoli_panGEMs__3HAD140)
   (R)-3-Hydroxytetradecanoyl-[acyl-carrier protein] => Trans-Tetradec-2-enoyl-[acyl-carrier protein] + H2O  (cytosol)
   Genes: EGCKKBID_04554 or EGCKKBID_03729

15. Enoyl-[acyl-carrier-protein] reductase (NADH) (n-C14:0) (__Ecoli_panGEMs__EAR140x)
   Trans-Tetradec-2-enoyl-[acyl-carrier protein] + hydron + NADH(2-) => Myristoyl-ACP (n-C14:0ACP) + NAD(1-)  (cytosol)
   Genes: EGCKKBID_00319

16. 3-oxoacyl-[acyl-carrier-protein] synthase (n-C16:0) (__Ecoli_panGEMs__3OAS160)
   Malonyl-[acyl-carrier protein] + Myristoyl-ACP (n-C14:0ACP) + hydron => 3-Oxohexadecanoyl-[acyl-carrier protein] + Acyl carrier protein + CO2  (cytosol)
   Genes: EGCKKBID_01318 or EGCKKBID_04679

17. 3-oxoacyl-[acyl-carrier-protein] reductase (n-C16:0) (__Ecoli_panGEMs__3OAR160)
   3-Oxohexadecanoyl-[acyl-carrier protein] + hydron + NADPH(4-) <=> R-3-hydroxypalmitoyl-[acyl-carrier protein] + NADP(3-)  (cytosol)
   Genes: EGCKKBID_04677

18. 3-hydroxyacyl-[acyl-carrier-protein] dehydratase (n-C16:0) (__Ecoli_panGEMs__3HAD160)
   R-3-hydroxypalmitoyl-[acyl-carrier protein] => Trans-Hexadec-2-enoyl-[acyl-carrier protein] + H2O  (cytosol)
   Genes: EGCKKBID_04554 or EGCKKBID_03729

19. Enoyl-[acyl-carrier-protein] reductase (NADPH) (n-C16:0) (__Ecoli_panGEMs__EAR160y)
   Trans-Hexadec-2-enoyl-[acyl-carrier protein] + hydron + NADPH(4-) => Palmitoyl-ACP (n-C16:0ACP) + NADP(3-)  (cytosol)
   Genes: EGCKKBID_00319

20. 3-oxoacyl-[acyl-carrier-protein] synthase (n-C18:0) (__Ecoli_panGEMs__3OAS180)
   Malonyl-[acyl-carrier protein] + Palmitoyl-ACP (n-C16:0ACP) + hydron => 3-Oxooctadecanoyl-[acyl-carrier protein] + Acyl carrier protein + CO2  (cytosol)
   Genes: EGCKKBID_04679 or EGCKKBID_01318

21. 3-oxoacyl-[acyl-carrier-protein] reductase (n-C18:0) (__Ecoli_panGEMs__3OAR180)
   3-Oxooctadecanoyl-[acyl-carrier protein] + hydron + NADPH(4-) <=> (R)-3-Hydroxyoctadecanoyl-[acyl-carrier protein] + NADP(3-)  (cytosol)
   Genes: EGCKKBID_04677

22. 3-hydroxyacyl-[acyl-carrier-protein] dehydratase (n-C18:0) (__Ecoli_panGEMs__3HAD180)
   (R)-3-Hydroxyoctadecanoyl-[acyl-carrier protein] => Trans-octadec-2-enoyl-[acyl-carrier protein] + H2O  (cytosol)
   Genes: EGCKKBID_04554 or EGCKKBID_03729

23. Enoyl-[acyl-carrier-protein] reductase (NADH) (n-C18:0) (__Ecoli_panGEMs__EAR180x)
   Trans-octadec-2-enoyl-[acyl-carrier protein] + hydron + NADH(2-) => Octadecanoyl-ACP (n-C18:0ACP) + NAD(1-)  (cytosol)
   Genes: EGCKKBID_00319

24. UDPglucose 6-dehydrogenase (UDPGD), EC 1.1.1.22
   H2O + 2 NAD(1-) + UDP-alpha-D-glucose(2-) => 3 hydron + 2 NADH(2-) + UDP-alpha-D-glucuronate(3-)  (cytosol)
   Genes: EGCKKBID_01032

25. GDP-4-oxo-L-fucose reductase (GOFUCR), EC 1.1.1.271
   GDP-4-dehydro-6-deoxy-alpha-D-mannose(2-) + hydron + NADPH(4-) => GDP-beta-L-fucose(2-) + NADP(3-)  (cytosol)
   Genes: EGCKKBID_01055

26. 3-oxoacyl-[acyl-carrier-protein] reductase (n-C6:0) (__Ecoli_panGEMs__3OAR60)
   3-Oxohexanoyl-[acyl-carrier protein] + hydron + NADPH(4-) <=> (R)-3-Hydroxyhexanoyl-[acyl-carrier protein] + NADP(3-)  (cytosol)
   Genes: EGCKKBID_04677

27. 3-hydroxyacyl-[acyl-carrier-protein] dehydratase (n-C6:0) (__Ecoli_panGEMs__3HAD60)
   (R)-3-Hydroxyhexanoyl-[acyl-carrier protein] => Trans-Hex-2-enoyl-[acyl-carrier protein] + H2O  (cytosol)
   Genes: EGCKKBID_04554 or EGCKKBID_03729

28. Enoyl-[acyl-carrier-protein] reductase (NADPH) (n-C6:0) (__Ecoli_panGEMs__EAR60y)
   Trans-Hex-2-enoyl-[acyl-carrier protein] + hydron + NADPH(4-) => Hexanoyl-ACP (n-C6:0ACP) + NADP(3-)  (cytosol)
   Genes: EGCKKBID_00319

29. 3-oxoacyl-[acyl-carrier-protein] synthase (n-C8:0) (__Ecoli_panGEMs__3OAS80)
   Hexanoyl-ACP (n-C6:0ACP) + Malonyl-[acyl-carrier protein] + hydron => 3-Oxooctanoyl-[acyl-carrier protein] + Acyl carrier protein + CO2  (cytosol)
   Genes: EGCKKBID_01318 or EGCKKBID_04679

30. 3-oxoacyl-[acyl-carrier-protein] reductase (n-C8:0) (__Ecoli_panGEMs__3OAR80)
   3-Oxooctanoyl-[acyl-carrier protein] + hydron + NADPH(4-) <=> (R)-3-Hydroxyoctanoyl-[acyl-carrier protein] + NADP(3-)  (cytosol)
   Genes: EGCKKBID_04677

31. 3-hydroxyacyl-[acyl-carrier-protein] dehydratase (n-C8:0) (__Ecoli_panGEMs__3HAD80)
   (R)-3-Hydroxyoctanoyl-[acyl-carrier protein] => Trans-Oct-2-enoyl-[acyl-carrier protein] + H2O  (cytosol)
   Genes: EGCKKBID_04554 or EGCKKBID_03729

32. Enoyl-[acyl-carrier-protein] reductase (NADPH) (n-C8:0) (__Ecoli_panGEMs__EAR80y)
   Trans-Oct-2-enoyl-[acyl-carrier protein] + hydron + NADPH(4-) => Octanoyl-ACP (n-C8:0ACP) + NADP(3-)  (cytosol)
   Genes: EGCKKBID_00319

33. 3-oxoacyl-[acyl-carrier-protein] synthase (n-C10:0) (__Ecoli_panGEMs__3OAS100)
   Malonyl-[acyl-carrier protein] + Octanoyl-ACP (n-C8:0ACP) + hydron => 3-Oxodecanoyl-[acyl-carrier protein] + Acyl carrier protein + CO2  (cytosol)
   Genes: EGCKKBID_01318 or EGCKKBID_04679

34. 3-oxoacyl-[acyl-carrier-protein] reductase (n-C10:0) (__Ecoli_panGEMs__3OAR100)
   3-Oxodecanoyl-[acyl-carrier protein] + hydron + NADPH(4-) <=> (R)-3-Hydroxydecanoyl-[acyl-carrier protein] + NADP(3-)  (cytosol)
   Genes: EGCKKBID_04677

35. 3-hydroxyacyl-[acyl-carrier-protein] dehydratase (n-C10:0) (__Ecoli_panGEMs__3HAD100)
   (R)-3-Hydroxydecanoyl-[acyl-carrier protein] => Trans-Dec-2-enoyl-[acyl-carrier protein] + H2O  (cytosol)
   Genes: EGCKKBID_04554 or EGCKKBID_03729

36. Trans-2-decenoyl-ACP isomerase (__Ecoli_panGEMs__T2DECAI)
   Trans-Dec-2-enoyl-[acyl-carrier protein] <=> Cis-dec-3-enoyl-[acyl-carrier protein] (n-C10:1)  (cytosol)
   Genes: EGCKKBID_04554

37. 3-oxoacyl-[acyl-carrier-protein] synthase (n-C12:1) (__Ecoli_panGEMs__3OAS121)
   Cis-dec-3-enoyl-[acyl-carrier protein] (n-C10:1) + Malonyl-[acyl-carrier protein] + hydron => 3-oxo-cis-dodec-5-enoyl-[acyl-carrier protein] + Acyl carrier protein + CO2  (cytosol)
   Genes: EGCKKBID_01318

38. 3-oxoacyl-[acyl-carrier-protein] reductase (n-C12:1) (__Ecoli_panGEMs__3OAR121)
   3-oxo-cis-dodec-5-enoyl-[acyl-carrier protein] + hydron + NADPH(4-) => (R)-3-hydroxy-cis-dodec-5-enoyl-[acyl-carrier protein] + NADP(3-)  (cytosol)
   Genes: EGCKKBID_04677

39. 3-hydroxyacyl-[acyl-carrier-protein] dehydratase (n-C12:1) (__Ecoli_panGEMs__3HAD121)
   (R)-3-hydroxy-cis-dodec-5-enoyl-[acyl-carrier protein] => Trans-3-cis-5-dodecenoyl-[acyl-carrier protein] + H2O  (cytosol)
   Genes: EGCKKBID_04554 or EGCKKBID_03729

40. Enoyl-[acyl-carrier-protein] reductase (NADPH) (n-C12:1) (__Ecoli_panGEMs__EAR121y)
   Trans-3-cis-5-dodecenoyl-[acyl-carrier protein] + hydron + NADPH(4-) => Cis-dodec-5-enoyl-[acyl-carrier protein] (n-C12:1) + NADP(3-)  (cytosol)
   Genes: EGCKKBID_00319

41. 3-oxoacyl-[acyl-carrier-protein] synthase (n-C14:1) (__Ecoli_panGEMs__3OAS141)
   Cis-dodec-5-enoyl-[acyl-carrier protein] (n-C12:1) + Malonyl-[acyl-carrier protein] + hydron => 3-oxo-cis-myristol-7-eoyl-[acyl-carrier protein] + Acyl carrier protein + CO2  (cytosol)
   Genes: EGCKKBID_01318

42. 3-oxoacyl-[acyl-carrier-protein] reductase (n-C14:1) (__Ecoli_panGEMs__3OAR141)
   3-oxo-cis-myristol-7-eoyl-[acyl-carrier protein] + hydron + NADPH(4-) => (R)-3-hydroxy-cis-myristol-7-eoyl-[acyl-carrier protein] + NADP(3-)  (cytosol)
   Genes: EGCKKBID_04677

43. 3-hydroxyacyl-[acyl-carrier-protein] dehydratase (n-C14:1) (__Ecoli_panGEMs__3HAD141)
   (R)-3-hydroxy-cis-myristol-7-eoyl-[acyl-carrier protein] => Trans-3-cis-7-myristoleoyl-[acyl-carrier protein] + H2O  (cytosol)
   Genes: EGCKKBID_04554 or EGCKKBID_03729

44. Enoyl-[acyl-carrier-protein] reductase (NADPH) (n-C14:1) (__Ecoli_panGEMs__EAR141y)
   Trans-3-cis-7-myristoleoyl-[acyl-carrier protein] + hydron + NADPH(4-) => Cis-tetradec-7-enoyl-[acyl-carrier protein] (n-C14:1) + NADP(3-)  (cytosol)
   Genes: EGCKKBID_00319

45. 3-oxoacyl-[acyl-carrier-protein] synthase (n-C16:1) (__Ecoli_panGEMs__3OAS161)
   Malonyl-[acyl-carrier protein] + Cis-tetradec-7-enoyl-[acyl-carrier protein] (n-C14:1) + hydron => 3-oxo-cis-palm-9-eoyl-[acyl-carrier protein] + Acyl carrier protein + CO2  (cytosol)
   Genes: EGCKKBID_01318

46. 3-oxoacyl-[acyl-carrier-protein] reductase (n-C16:1) (__Ecoli_panGEMs__3OAR161)
   3-oxo-cis-palm-9-eoyl-[acyl-carrier protein] + hydron + NADPH(4-) => (R)-3-hydroxy-cis-palm-9-eoyl-[acyl-carrier protein] + NADP(3-)  (cytosol)
   Genes: EGCKKBID_04677

47. 3-hydroxyacyl-[acyl-carrier-protein] dehydratase (n-C16:1) (__Ecoli_panGEMs__3HAD161)
   (R)-3-hydroxy-cis-palm-9-eoyl-[acyl-carrier protein] => Trans-3-cis-9-palmitoleoyl-[acyl-carrier protein] + H2O  (cytosol)
   Genes: EGCKKBID_04554 or EGCKKBID_03729

48. Enoyl-[acyl-carrier-protein] reductase (NADH) (n-C16:1) (__Ecoli_panGEMs__EAR161x)
   Trans-3-cis-9-palmitoleoyl-[acyl-carrier protein] + hydron + NADH(2-) => Cis-hexadec-9-enoyl-[acyl-carrier protein] (n-C16:1) + NAD(1-)  (cytosol)
   Genes: EGCKKBID_00319

49. 3-oxoacyl-[acyl-carrier-protein] synthase (n-C18:1) (__Ecoli_panGEMs__3OAS181)
   Cis-hexadec-9-enoyl-[acyl-carrier protein] (n-C16:1) + Malonyl-[acyl-carrier protein] + hydron => 3-oxo-cis-vacc-11-enoyl-[acyl-carrier protein] + Acyl carrier protein + CO2  (cytosol)
   Genes: EGCKKBID_04679

50. 3-oxoacyl-[acyl-carrier-protein] reductase (n-C18:1) (__Ecoli_panGEMs__3OAR181)
   3-oxo-cis-vacc-11-enoyl-[acyl-carrier protein] + hydron + NADPH(4-) => (R)-3-hydroxy-cis-vacc-11-enoyl-[acyl-carrier protein] + NADP(3-)  (cytosol)
   Genes: EGCKKBID_04677

51. 3-hydroxyacyl-[acyl-carrier-protein] dehydratase (n-C18:1) (__Ecoli_panGEMs__3HAD181)
   (R)-3-hydroxy-cis-vacc-11-enoyl-[acyl-carrier protein] => Trans-3-cis-11-vacceoyl-[acyl-carrier protein] + H2O  (cytosol)
   Genes: EGCKKBID_04554 or EGCKKBID_03729

52. Enoyl-[acyl-carrier-protein] reductase (NADH) (n-C18:1) (__Ecoli_panGEMs__EAR181x)
   Trans-3-cis-11-vacceoyl-[acyl-carrier protein] + hydron + NADH(2-) => Cis-octadec-11-enoyl-[acyl-carrier protein] (n-C18:1) + NAD(1-)  (cytosol)
   Genes: EGCKKBID_00319

53. UDP-N-acetyl-D-mannosamine oxidoreductase (UACMAMO), EC 1.1.1.336
   H2O + 2 NAD(1-) + UDP-N-acetyl-alpha-D-mannosamine(2-) => 3 hydron + 2 NADH(2-) + UDP-N-acetyl-alpha-D-mannosaminouronate(3-)  (cytosol)
   Genes: EGCKKBID_02798

54. glucose-1-phosphate thymidylyltransferase (G1PTT), EC 2.7.7.24
   dTTP(4-) + D-glucopyranose 1-phosphate(2-) + hydron => dTDP-alpha-D-glucose(2-) + diphosphate(3-)  (cytosol)
   Genes: EGCKKBID_01042 or EGCKKBID_02800

55. dTDPglucose 4,6-dehydratase (TDPGDH), EC 4.2.1.46
   dTDP-alpha-D-glucose(2-) => dTDP-4-dehydro-6-deoxy-alpha-D-glucose(2-) + H2O  (cytosol)
   Genes: EGCKKBID_02799 or EGCKKBID_01044

56. dTDP-4-dehydrorhamnose 3,5-epimerase (TDPDRE), EC 5.1.3.13
   dTDP-4-dehydro-6-deoxy-alpha-D-glucose(2-) => dTDP-4-dehydro-beta-L-rhamnose(2-)  (cytosol)
   Genes: GAP

57. dTDP-4-dehydrorhamnose reductase (TDPDRR), EC 1.1.1.133
   dTDP-4-dehydro-beta-L-rhamnose(2-) + hydron + NADPH(4-) => dTDP-6-deoxy-beta-L-mannose(2-) + NADP(3-)  (cytosol)
   Genes: EGCKKBID_01043

58. 3-oxoacyl-[acyl-carrier-protein] reductase (n-C4:0) (__Ecoli_panGEMs__3OAR40)
   Acetoacetyl-ACP + hydron + NADPH(4-) <=> (3R)-3-Hydroxyacyl-[acyl-carrier protein] + NADP(3-)  (cytosol)
   Genes: EGCKKBID_04677

59. 3-hydroxyacyl-[acyl-carrier-protein] dehydratase (n-C4:0) (__Ecoli_panGEMs__3HAD40)
   (3R)-3-Hydroxyacyl-[acyl-carrier protein] => But-2-enoyl-[acyl-carrier protein] + H2O  (cytosol)
   Genes: EGCKKBID_04554 or EGCKKBID_03729

60. Enoyl-[acyl-carrier-protein] reductase (NADPH) (n-C4:0) (__Ecoli_panGEMs__EAR40y)
   But-2-enoyl-[acyl-carrier protein] + hydron + NADPH(4-) => Butyryl-ACP (n-C4:0ACP) + NADP(3-)  (cytosol)
   Genes: EGCKKBID_00319

61. 3-oxoacyl-[acyl-carrier-protein] synthase (n-C6:0) (__Ecoli_panGEMs__3OAS60)
   Butyryl-ACP (n-C4:0ACP) + Malonyl-[acyl-carrier protein] + hydron => 3-Oxohexanoyl-[acyl-carrier protein] + Acyl carrier protein + CO2  (cytosol)
   Genes: EGCKKBID_04679 or EGCKKBID_01318

62. Acyl-[acyl-carrier-protein] synthetase (n-C14:0) (__Ecoli_panGEMs__AACPS1)
   Acyl carrier protein + ATP(4-) + tetradecanoate => Myristoyl-ACP (n-C14:0ACP) + adenosine 5'-monophosphate(2-) + diphosphate(3-)  (cytosol)
   Genes: EGCKKBID_04678 and EGCKKBID_01860

63. Fatty-acyl-ACP hydrolase (__Ecoli_panGEMs__FA140ACPHi)
   Myristoyl-ACP (n-C14:0ACP) + H2O => Acyl carrier protein + hydron + tetradecanoate  (cytosol)
   Genes: EGCKKBID_03947

64. Acyl-[acyl-carrier-protein] synthetase  (n-C14:1) (__Ecoli_panGEMs__AACPS2)
   Acyl carrier protein + ATP(4-) + myristoleate => Cis-tetradec-7-enoyl-[acyl-carrier protein] (n-C14:1) + adenosine 5'-monophosphate(2-) + diphosphate(3-)  (cytosol)
   Genes: EGCKKBID_04678 and EGCKKBID_01860

65. Fatty-acyl-ACP hydrolase (__Ecoli_panGEMs__FA141ACPHi)
   Cis-tetradec-7-enoyl-[acyl-carrier protein] (n-C14:1) + H2O => Acyl carrier protein + hydron + myristoleate  (cytosol)
   Genes: EGCKKBID_03947

66. Acyl-[acyl-carrier-protein] synthetase  (n-C16:0) (__Ecoli_panGEMs__AACPS3)
   Acyl carrier protein + ATP(4-) + hexadecanoate => Palmitoyl-ACP (n-C16:0ACP) + adenosine 5'-monophosphate(2-) + diphosphate(3-)  (cytosol)
   Genes: EGCKKBID_04678 and EGCKKBID_01860

67. Fatty-acyl-ACP hydrolase (__Ecoli_panGEMs__FA160ACPHi)
   Palmitoyl-ACP (n-C16:0ACP) + H2O => Acyl carrier protein + hydron + hexadecanoate  (cytosol)
   Genes: EGCKKBID_03947

68. Acyl-[acyl-carrier-protein] synthetase  (n-C16:1) (__Ecoli_panGEMs__AACPS4)
   Acyl carrier protein + ATP(4-) + palmitoleate => Cis-hexadec-9-enoyl-[acyl-carrier protein] (n-C16:1) + adenosine 5'-monophosphate(2-) + diphosphate(3-)  (cytosol)
   Genes: EGCKKBID_01860 and EGCKKBID_04678

69. Fatty-acyl-ACP hydrolase (__Ecoli_panGEMs__FA161ACPHi)
   Cis-hexadec-9-enoyl-[acyl-carrier protein] (n-C16:1) + H2O => Acyl carrier protein + hydron + palmitoleate  (cytosol)
   Genes: EGCKKBID_03947

70. Acyl-[acyl-carrier-protein] synthetase  (n-C18:1) (__Ecoli_panGEMs__AACPS5)
   Acyl carrier protein + ATP(4-) + oleate => Cis-octadec-11-enoyl-[acyl-carrier protein] (n-C18:1) + adenosine 5'-monophosphate(2-) + diphosphate(3-)  (cytosol)
   Genes: EGCKKBID_04678 and EGCKKBID_01860

71. Acyl-[acyl-carrier-protein] synthetase  (n-C10:0) (__Ecoli_panGEMs__AACPS8)
   Acyl carrier protein + ATP(4-) + decanoate => Decanoyl-ACP (n-C10:0ACP) + adenosine 5'-monophosphate(2-) + diphosphate(3-)  (cytosol)
   Genes: EGCKKBID_04678 and EGCKKBID_01860

72. 3-oxoacyl-[acyl-carrier-protein] synthase (n-C12:0) (__Ecoli_panGEMs__3OAS120)
   Decanoyl-ACP (n-C10:0ACP) + Malonyl-[acyl-carrier protein] + hydron => 3-Oxododecanoyl-[acyl-carrier protein] + Acyl carrier protein + CO2  (cytosol)
   Genes: EGCKKBID_04679 or EGCKKBID_01318

73. Acyl-[acyl-carrier-protein] synthetase  (n-C8:0) (__Ecoli_panGEMs__AACPS9)
   Acyl carrier protein + ATP(4-) + octanoate => Octanoyl-ACP (n-C8:0ACP) + adenosine 5'-monophosphate(2-) + diphosphate(3-)  (cytosol)
   Genes: EGCKKBID_04678 and EGCKKBID_01860

74. Fatty-acyl-ACP hydrolase (__Ecoli_panGEMs__FA80ACPHi)
   Octanoyl-ACP (n-C8:0ACP) + H2O => Acyl carrier protein + hydron + octanoate  (cytosol)
   Genes: EGCKKBID_03947

75. Acyl-[acyl-carrier-protein] synthetase  (n-C18:0) (__Ecoli_panGEMs__AACPS6)
   Acyl carrier protein + ATP(4-) + octadecanoate => Octadecanoyl-ACP (n-C18:0ACP) + adenosine 5'-monophosphate(2-) + diphosphate(3-)  (cytosol)
   Genes: EGCKKBID_04678 and EGCKKBID_01860

76. Acyl-[acyl-carrier-protein] synthetase  (n-C12:0) (__Ecoli_panGEMs__AACPS7)
   Acyl carrier protein + ATP(4-) + dodecanoate => Dodecanoyl-ACP (n-C12:0ACP) + adenosine 5'-monophosphate(2-) + diphosphate(3-)  (cytosol)
   Genes: EGCKKBID_04678 and EGCKKBID_01860

77. Fatty-acyl-ACP hydrolase (__Ecoli_panGEMs__FA120ACPHi)
   Dodecanoyl-ACP (n-C12:0ACP) + H2O => Acyl carrier protein + dodecanoate + hydron  (cytosol)
   Genes: EGCKKBID_03947

78. UTP-glucose-1-phosphate uridylyltransferase (irreversible) (GALUi), EC 2.7.7.64, 2.7.7.9
   D-glucopyranose 1-phosphate(2-) + hydron + UTP(4-) => diphosphate(3-) + UDP-alpha-D-glucose(2-)  (cytosol)
   Genes: EGCKKBID_04899

79. undecaprenyl-phosphate glucose phosphotransferase (UDPGPT)
   ditrans,polycis-undecaprenyl phosphate(2-) + UDP-alpha-D-glucose(2-) <=> alpha-D-glucosyl ditrans,polycis-undecaprenyl diphosphate(2-) + uridine 5'-monophosphate(2-)  (cytosol)
   Genes: EGCKKBID_01050

80. mannose-1-phosphate guanylyltransferase (GDP) (MAN1PT2), EC 2.7.7.22
   GDP(3-) + hydron + alpha-D-mannose 1-phosphate(2-) => GDP-alpha-D-mannose(2-) + phosphate  (cytosol)
   Genes: EGCKKBID_01052

81. GDP-D-mannose dehydratase (__Ecoli_panGEMs__GMAND)
   GDP-alpha-D-mannose(2-) => Ecoli_panGEMs__gdpofuc_DUP1 + H2O  (cytosol)
   Genes: EGCKKBID_01056

82. GDP-4-dehydro-6-deoxy-D-mannose epimerase (__Ecoli_panGEMs__GDMANE)
   Ecoli_panGEMs__gdpofuc_DUP1 => GDP-4-dehydro-6-deoxy-alpha-D-mannose(2-)  (cytosol)
   Genes: EGCKKBID_01055

83. GDP-mannose mannosyl hydrolase (GDPMNH)
   GDP-alpha-D-mannose(2-) + H2O => GDP(3-) + hydron + D-mannopyranose  (cytosol)
   Genes: EGCKKBID_01054

84. D-alanine-D-alanine ligase (reversible) (ALAALAr), EC 6.3.2.4
   2 D-alanine + ATP(4-) <=> ADP(3-) + D-alanyl-D-alanine zwitterion + hydron + phosphate  (cytosol)
   Genes: EGCKKBID_03925 or EGCKKBID_03634

85. UDP-N-acetylmuramoyl-L-alanyl-D-glutamyl-meso-2,6-diaminopimeloyl-D-alanyl-D-alanine synthetase (UGMDDS), EC 6.3.2.10
   D-alanyl-D-alanine zwitterion + ATP(4-) + UDP-N-acetyl-alpha-D-muramoyl-L-alanyl-D-gamma-glutamyl-meso-2,6-diaminoheptanedioate(4-) => ADP(3-) + hydron + phosphate + UDP-N-acetylmuramoyl-L-alanyl-gamma-D-glutamyl-meso-2,6-diaminopimeloyl-D-alanyl-D-alaninate(4-)  (cytosol)
   Genes: EGCKKBID_03628

86. Enoyl-[acyl-carrier-protein] reductase (NADH) (n-C14:1) (__Ecoli_panGEMs__EAR141x)
   Trans-3-cis-7-myristoleoyl-[acyl-carrier protein] + hydron + NADH(2-) => Cis-tetradec-7-enoyl-[acyl-carrier protein] (n-C14:1) + NAD(1-)  (cytosol)
   Genes: EGCKKBID_00319

87. Enoyl-[acyl-carrier-protein] reductase (NADPH) (n-C18:1) (__Ecoli_panGEMs__EAR181y)
   Trans-3-cis-11-vacceoyl-[acyl-carrier protein] + hydron + NADPH(4-) => Cis-octadec-11-enoyl-[acyl-carrier protein] (n-C18:1) + NADP(3-)  (cytosol)
   Genes: EGCKKBID_00319

88. Enoyl-[acyl-carrier-protein] reductase (NADPH) (n-C18:0) (__Ecoli_panGEMs__EAR180y)
   Trans-octadec-2-enoyl-[acyl-carrier protein] + hydron + NADPH(4-) => Octadecanoyl-ACP (n-C18:0ACP) + NADP(3-)  (cytosol)
   Genes: EGCKKBID_00319

89. Enoyl-[acyl-carrier-protein] reductase (NADPH) (n-C16:1) (__Ecoli_panGEMs__EAR161y)
   Trans-3-cis-9-palmitoleoyl-[acyl-carrier protein] + hydron + NADPH(4-) => Cis-hexadec-9-enoyl-[acyl-carrier protein] (n-C16:1) + NADP(3-)  (cytosol)
   Genes: EGCKKBID_00319

90. Enoyl-[acyl-carrier-protein] reductase (NADPH) (n-C10:0) (__Ecoli_panGEMs__EAR100y)
   Trans-Dec-2-enoyl-[acyl-carrier protein] + hydron + NADPH(4-) => Decanoyl-ACP (n-C10:0ACP) + NADP(3-)  (cytosol)
   Genes: EGCKKBID_00319

91. Fatty-acyl-ACP hydrolase (__Ecoli_panGEMs__FA100ACPHi)
   Decanoyl-ACP (n-C10:0ACP) + H2O => Acyl carrier protein + decanoate + hydron  (cytosol)
   Genes: EGCKKBID_03947

92. Enoyl-[acyl-carrier-protein] reductase (NADH) (n-C12:1) (__Ecoli_panGEMs__EAR121x)
   Trans-3-cis-5-dodecenoyl-[acyl-carrier protein] + hydron + NADH(2-) => Cis-dodec-5-enoyl-[acyl-carrier protein] (n-C12:1) + NAD(1-)  (cytosol)
   Genes: EGCKKBID_00319

93. Enoyl-[acyl-carrier-protein] reductase (NADH) (n-C10:0) (__Ecoli_panGEMs__EAR100x)
   Trans-Dec-2-enoyl-[acyl-carrier protein] + hydron + NADH(2-) => Decanoyl-ACP (n-C10:0ACP) + NAD(1-)  (cytosol)
   Genes: EGCKKBID_00319

94. Enoyl-[acyl-carrier-protein] reductase (NADH) (n-C12:0) (__Ecoli_panGEMs__EAR120x)
   Trans-Dodec-2-enoyl-[acyl-carrier protein] + hydron + NADH(2-) => Dodecanoyl-ACP (n-C12:0ACP) + NAD(1-)  (cytosol)
   Genes: EGCKKBID_00319

95. Enoyl-[acyl-carrier-protein] reductase (NADH) (n-C16:0) (__Ecoli_panGEMs__EAR160x)
   Trans-Hexadec-2-enoyl-[acyl-carrier protein] + hydron + NADH(2-) => Palmitoyl-ACP (n-C16:0ACP) + NAD(1-)  (cytosol)
   Genes: EGCKKBID_00319

96. Enoyl-[acyl-carrier-protein] reductase (NADPH) (n-C14:0) (__Ecoli_panGEMs__EAR140y)
   Trans-Tetradec-2-enoyl-[acyl-carrier protein] + hydron + NADPH(4-) => Myristoyl-ACP (n-C14:0ACP) + NADP(3-)  (cytosol)
   Genes: EGCKKBID_00319

97. Enoyl-[acyl-carrier-protein] reductase (NADH) (n-C4:0) (__Ecoli_panGEMs__EAR40x)
   But-2-enoyl-[acyl-carrier protein] + hydron + NADH(2-) => Butyryl-ACP (n-C4:0ACP) + NAD(1-)  (cytosol)
   Genes: EGCKKBID_00319

98. Enoyl-[acyl-carrier-protein] reductase (NADH) (n-C6:0) (__Ecoli_panGEMs__EAR60x)
   Trans-Hex-2-enoyl-[acyl-carrier protein] + hydron + NADH(2-) => Hexanoyl-ACP (n-C6:0ACP) + NAD(1-)  (cytosol)
   Genes: EGCKKBID_00319

99. Enoyl-[acyl-carrier-protein] reductase (NADH) (n-C8:0) (__Ecoli_panGEMs__EAR80x)
   Trans-Oct-2-enoyl-[acyl-carrier protein] + hydron + NADH(2-) => Octanoyl-ACP (n-C8:0ACP) + NAD(1-)  (cytosol)
   Genes: EGCKKBID_00319

100. phospho-N-acetylmuramoyl-pentapeptide-transferase (meso-2,6-diaminopimelate) (PAPPT3), EC 2.7.8.13
   ditrans,polycis-undecaprenyl phosphate(2-) + UDP-N-acetylmuramoyl-L-alanyl-gamma-D-glutamyl-meso-2,6-diaminopimeloyl-D-alanyl-D-alaninate(4-) => undecaprenyldiphospho-N-acetylmuramoyl-L-alanyl-D-gamma-glutamyl-meso-2,6-diaminopimeloyl-D-alanyl-D-alanine(4-) + uridine 5'-monophosphate(2-)  (cytosol)
   Genes: EGCKKBID_03629

101. UDP-N-acetylglucosamine-N-acetylmuramyl-(pentapeptide)pyrophosphoryl-undecaprenol N-acetylglucosamine transferase (UAGPT3), EC 2.4.1.227
   UDP-N-acetyl-alpha-D-glucosamine(2-) + undecaprenyldiphospho-N-acetylmuramoyl-L-alanyl-D-gamma-glutamyl-meso-2,6-diaminopimeloyl-D-alanyl-D-alanine(4-) => hydron + undecaprenyldiphospho-N-acetyl-(N-acetylglucosaminyl)muramoyl-L-alanyl-D-gamma-glutamyl-meso-2,6-diaminopimeloyl-D-alanyl-D-alanine(4-) + UDP(3-)  (cytosol)
   Genes: EGCKKBID_03632

102. Poly-?-1,6-N-acetyl-D-glucosamine synthase (__Ecoli_panGEMs__PUACGAMS)
   Poly-?-1,6-N-acetyl-D-glucosamine + UDP(3-) <=> UDP-N-acetyl-alpha-D-glucosamine(2-)  (cytosol)
   Genes: EGCKKBID_04612 and EGCKKBID_04613

103. UDP-N-acetylglucosamine 2-epimerase (UAG2E), EC 5.1.3.14
   UDP-N-acetyl-alpha-D-glucosamine(2-) <=> UDP-N-acetyl-alpha-D-mannosamine(2-)  (cytosol)
   Genes: EGCKKBID_02797

104. UDP-N-acetylglucosamine:undecaprenylphosphate N-acetylglucosamine -1-phosphate transferase (ACGAMT)
   UDP-N-acetyl-alpha-D-glucosamine(2-) + ditrans,polycis-undecaprenyl phosphate(2-) => uridine 5'-monophosphate(2-) + N-acetyl-alpha-D-glucosaminyl-1-diphospho-ditrans,polycis-undecaprenol(2-)  (cytosol)
   Genes: EGCKKBID_02795

105. UDP-N-acetyl-D-mannosaminuronic acid transferase (ACMAMUT), EC 2.4.1.180
   UDP-N-acetyl-alpha-D-mannosaminouronate(3-) + N-acetyl-alpha-D-glucosaminyl-1-diphospho-ditrans,polycis-undecaprenol(2-) => hydron + UDP(3-) + beta-D-ManNAcA-(1->4)-alpha-D-GlcNAc-1-diphospho-ditrans,polycis-undecaprenol(3-)  (cytosol)
   Genes: EGCKKBID_02806

106. GDP-mannose phyrophosphatase (GDPMNP), EC 3.6.1.-, 3.6.1.21
   GDP-alpha-D-mannose(2-) + H2O => guanosine 5'-monophosphate(2-) + 2 hydron + alpha-D-mannose 1-phosphate(2-)  (cytosol)
   Genes: EGCKKBID_01506

107. UDP-N-acetylmuramoyl-L-alanine synthetase (UAMAS), EC 6.3.2.8
   L-alanine + ATP(4-) + UDP-N-acetyl-alpha-D-muramate(3-) => ADP(3-) + hydron + phosphate + UDP-N-acetylmuramoyl-L-alaninate(3-)  (cytosol)
   Genes: EGCKKBID_03633

108. UDP-N-acetylmuramoyl-L-alanyl-D-glutamate synthetase (UAMAGS), EC 6.3.2.9
   ATP(4-) + D-glutamate(1-) + UDP-N-acetylmuramoyl-L-alaninate(3-) => ADP(3-) + hydron + phosphate + UDP-N-acetyl-alpha-D-muramoyl-L-alanyl-D-glutamate(4-)  (cytosol)
   Genes: EGCKKBID_03630

109. UDP-N-acetylmuramoyl-L-alanyl-D-glutamyl-meso-2,6-diaminopimelate synthetase (UAAGDS), EC 6.3.2.13
   meso-2,6-diaminopimelic acid dizwitterion + ATP(4-) + UDP-N-acetyl-alpha-D-muramoyl-L-alanyl-D-glutamate(4-) => ADP(3-) + hydron + phosphate + UDP-N-acetyl-alpha-D-muramoyl-L-alanyl-D-gamma-glutamyl-meso-2,6-diaminoheptanedioate(4-)  (cytosol)
   Genes: EGCKKBID_03627

110. fatty-acid-CoA ligase (hexadecanoate transport via vectoral Co-A coupling) (FACOAL160t2pp)
   ATP(4-) [cytosol] + coenzyme A(4-) [cytosol] + hydron [periplasm] + hexadecanoate [periplasm] => adenosine 5'-monophosphate(2-) [cytosol] + hydron [cytosol] + palmitoyl-CoA(4-) [cytosol] + diphosphate(3-) [cytosol]
   Genes: EGCKKBID_00612 or EGCKKBID_00708

111. fatty-acid-CoA thioesterase (hexadecanoate) (FACOAE160), EC 3.1.2.2, 3.1.2.22
   H2O + palmitoyl-CoA(4-) => coenzyme A(4-) + hydron + hexadecanoate  (cytosol)
   Genes: EGCKKBID_03995

112. fatty-acid-CoA ligase (octadecanoate transport via vectoral Co-A coupling) (FACOAL180t2pp)
   ATP(4-) [cytosol] + coenzyme A(4-) [cytosol] + hydron [periplasm] + octadecanoate [periplasm] => adenosine 5'-monophosphate(2-) [cytosol] + hydron [cytosol] + diphosphate(3-) [cytosol] + stearoyl-CoA(4-) [cytosol]
   Genes: EGCKKBID_00612 or EGCKKBID_00708

113. fatty-acid-CoA thioesterase (octadecanoate) (FACOAE180), EC 3.1.2.2
   H2O + stearoyl-CoA(4-) => coenzyme A(4-) + hydron + octadecanoate  (cytosol)
   Genes: EGCKKBID_03995

114. fatty-acid-CoA ligase (octanoate transport via vectoral Co-A coupling) (FACOAL80t2pp)
   ATP(4-) [cytosol] + coenzyme A(4-) [cytosol] + hydron [periplasm] + octanoate [periplasm] => adenosine 5'-monophosphate(2-) [cytosol] + hydron [cytosol] + octanoyl-CoA(4-) [cytosol] + diphosphate(3-) [cytosol]
   Genes: EGCKKBID_00708 or EGCKKBID_00612

115. fatty-acid-CoA thioesterase (octanoate) (FACOAE80)
   H2O + octanoyl-CoA(4-) => coenzyme A(4-) + hydron + octanoate  (cytosol)
   Genes: EGCKKBID_03995

116. fatty-acid-CoA ligase (hexanoate transport via vectoral Co-A coupling) (FACOAL60t2pp)
   ATP(4-) [cytosol] + coenzyme A(4-) [cytosol] + hydron [periplasm] + hexanoate [periplasm] => adenosine 5'-monophosphate(2-) [cytosol] + hydron [cytosol] + hexanoyl-CoA(4-) [cytosol] + diphosphate(3-) [cytosol]
   Genes: EGCKKBID_00708 or EGCKKBID_00612

117. fatty-acid-CoA thioesterase (hexanoate) (FACOAE60)
   H2O + hexanoyl-CoA(4-) => coenzyme A(4-) + hydron + hexanoate  (cytosol)
   Genes: EGCKKBID_03995

118. fatty-acid-CoA ligase (decanoate transport via vectoral Co-A coupling) (FACOAL100t2pp)
   ATP(4-) [cytosol] + coenzyme A(4-) [cytosol] + decanoate [periplasm] + hydron [periplasm] => adenosine 5'-monophosphate(2-) [cytosol] + decanoyl-CoA(4-) [cytosol] + hydron [cytosol] + diphosphate(3-) [cytosol]
   Genes: EGCKKBID_00708 or EGCKKBID_00612

119. fatty-acid-CoA thioesterase (decanoate) (FACOAE100), EC 3.1.2.2
   decanoyl-CoA(4-) + H2O => coenzyme A(4-) + decanoate + hydron  (cytosol)
   Genes: EGCKKBID_03995

120. fatty-acid-CoA ligase (dodecanoate transport via vectoral Co-A coupling) (FACOAL120t2pp)
   ATP(4-) [cytosol] + coenzyme A(4-) [cytosol] + dodecanoate [periplasm] + hydron [periplasm] => adenosine 5'-monophosphate(2-) [cytosol] + lauroyl-CoA(4-) [cytosol] + hydron [cytosol] + diphosphate(3-) [cytosol]
   Genes: EGCKKBID_00612 or EGCKKBID_00708

121. fatty-acid-CoA thioesterase (dodecanoate) (FACOAE120), EC 3.1.2.2
   lauroyl-CoA(4-) + H2O => coenzyme A(4-) + dodecanoate + hydron  (cytosol)
   Genes: EGCKKBID_03995

122. fatty-acid-CoA ligase (tetradecanoate transport via vectoral Co-A coupling) (FACOAL140t2pp)
   ATP(4-) [cytosol] + coenzyme A(4-) [cytosol] + hydron [periplasm] + tetradecanoate [periplasm] => adenosine 5'-monophosphate(2-) [cytosol] + hydron [cytosol] + diphosphate(3-) [cytosol] + myristoyl-CoA(4-) [cytosol]
   Genes: EGCKKBID_00612 or EGCKKBID_00708

123. fatty-acid-CoA thioesterase (tetradecanoate) (FACOAE140), EC 3.1.2.2
   H2O + myristoyl-CoA(4-) => coenzyme A(4-) + hydron + tetradecanoate  (cytosol)
   Genes: EGCKKBID_03995

124. fatty-acid-CoA ligase (octadecenoate transport via vectoral Co-A coupling) (FACOAL181t2pp)
   ATP(4-) [cytosol] + coenzyme A(4-) [cytosol] + hydron [periplasm] + oleate [periplasm] => adenosine 5'-monophosphate(2-) [cytosol] + hydron [cytosol] + oleoyl-CoA(4-) [cytosol] + diphosphate(3-) [cytosol]
   Genes: EGCKKBID_00708 or EGCKKBID_00612

125. fatty-acid-CoA thioesterase (octadecenoate) (FACOAE181)
   H2O + oleoyl-CoA(4-) => coenzyme A(4-) + hydron + oleate  (cytosol)
   Genes: EGCKKBID_03995

126. fatty-acid-CoA ligase (tetradecenoate transport via vectoral Co-A coupling) (FACOAL141t2pp)
   ATP(4-) [cytosol] + coenzyme A(4-) [cytosol] + hydron [periplasm] + myristoleate [periplasm] => adenosine 5'-monophosphate(2-) [cytosol] + hydron [cytosol] + diphosphate(3-) [cytosol] + (9Z)-myristoleoyl-CoA(4-) [cytosol]
   Genes: EGCKKBID_00612 or EGCKKBID_00708

127. fatty-acid-CoA thioesterase (tetradecenoate) (FACOAE141)
   H2O + (9Z)-myristoleoyl-CoA(4-) => coenzyme A(4-) + hydron + myristoleate  (cytosol)
   Genes: EGCKKBID_03995

128. fatty-acid-CoA ligase (hexadecenoate transport via vectoral Co-A coupling) (FACOAL161t2pp)
   ATP(4-) [cytosol] + coenzyme A(4-) [cytosol] + hydron [periplasm] + palmitoleate [periplasm] => adenosine 5'-monophosphate(2-) [cytosol] + hydron [cytosol] + palmitoleoyl-CoA(4-) [cytosol] + diphosphate(3-) [cytosol]
   Genes: EGCKKBID_00708 or EGCKKBID_00612

129. fatty-acid-CoA thioesterase (hexadecenoate) (FACOAE161)
   H2O + palmitoleoyl-CoA(4-) => coenzyme A(4-) + hydron + palmitoleate  (cytosol)
   Genes: EGCKKBID_03995

130. glucosamine-1-phosphate N-acetyltransferase (G1PACT), EC 2.3.1.157, 2.3.1.4
   acetyl-CoA(4-) + alpha-D-glucosamine 1-phosphate(1-) => N-acetyl-alpha-D-glucosamine 1-phosphate(2-) + coenzyme A(4-) + hydron  (cytosol)
   Genes: EGCKKBID_02747

131. glutamine-fructose-6-phosphate transaminase (GF6PTA), EC 2.6.1.16
   beta-D-fructofuranose 6-phosphate(2-) + L-glutamine => alpha-D-glucosamine 6-phosphate(1-) + L-glutamate(1-)  (cytosol)
   Genes: EGCKKBID_02746

132. Ethanolamine ammonia-lyase (ETHAAL), EC 4.3.1.7
   ethanolaminium(1+) => acetaldehyde + ammonium  (cytosol)
   Genes: EGCKKBID_01489 and EGCKKBID_01488

133. myo-inositol 1-phosphatase (MI1PP), EC 3.1.3.25
   H2O + 1D-myo-inositol 1-phosphate(2-) => myo-inositol + phosphate  (cytosol)
   Genes: EGCKKBID_01566

134. undecaprenyl-diphosphatase (UDCPDP)
   H2O + ditrans,polycis-undecaprenyl diphosphate(3-) => hydron + phosphate + ditrans,polycis-undecaprenyl phosphate(2-)  (cytosol)
   Genes: EGCKKBID_04364 or EGCKKBID_00308 or EGCKKBID_02070

135. undecaprenyl-diphosphatase (periplasm) (UDCPDPpp)
   H2O + ditrans,polycis-undecaprenyl diphosphate(3-) => hydron + phosphate + ditrans,polycis-undecaprenyl phosphate(2-)  (periplasm)
   Genes: EGCKKBID_00308 or EGCKKBID_02070 or EGCKKBID_04364

136. 5-keto-4-deoxyuronate isomerase (KDUI)
   5-dehydro-4-deoxy-D-glucuronate => 3-deoxy-D-glycero-hexo-2,5-diulosonate  (cytosol)
   Genes: EGCKKBID_01867

137. ?-D-xyloside xylohydrolase (__Ecoli_panGEMs__XYHDL)
   Isoprimeverose + H2O => D-glucopyranose + D-xylopyranose  (cytosol)
   Genes: EGCKKBID_02674

138. UDPgalactopyranose mutase (UDPGALM), EC 5.4.99.9
   UDP-alpha-D-galactose(2-) => UDP-alpha-D-galactofuranose(2-)  (cytosol)
   Genes: GAP